m9-EX_glc__D_e10.0-EX_gly_e3.33Context_Model (extrevaro/e-merlin): Cysteine Metabolism
Organism: Escherichia coli str. K-12 substr. MG1655
12 reactions and 24 genes.
The model file names no subsystems; reactions are grouped by the subsystem or pathway that their identifiers have in BiGG, VMH, KEGG or MetaCyc, so a group may be only a fragment of its pathway.

reaction | equation | compartment | EC | gene rule | PMID
AMPTASECG: Alanyl aminopeptidase (cys-gly) | Cys Gly C5H10N2O3S + H2O -> L-Cysteine + Glycine | cytosol | 3.4.11.1, 3.4.11.2, 3.4.11.23 | pepD [b0237] or pepN [b0932] or pepB [b2523] or pepA [b4260] | -
CYSDS: Cysteine Desulfhydrase | L-Cysteine + H2O -> Hydrogen sulfide + Ammonium + Pyruvate | cytosol | 4.4.1.1, 4.4.1.28, 4.4.1.8 | metC [b3008] or tnaA [b3708] | -
CYSS: Cysteine synthase | O-Acetyl-L-serine + Hydrogen sulfide -> Acetate + L-Cysteine + H+ | cytosol | 2.5.1.47, 2.5.1.65 | cysK [b2414] or cysM [b2421] | -
CYSSADS: L-cysteine sulfinic acid desulfurase | 3-Sulfino-L-alanine + 2 H+ -> L-Alanine + Sulfur dioxide | cytosol | 4.1.1.12, 4.4.1.1 | csdA [b2810] | -
MCPST: 3-mercaptopyruvate sulfurtransferase | Hydrogen cyanide + Mercaptopyruvate -> H+ + Pyruvate + Thiocyanate | cytosol | 2.8.1.2 | sseA [b2521] | -
SADT2: Sulfate adenyltransferase | ATP C10H12N5O13P3 + GTP C10H12N5O14P3 + H2O + Sulfate -> Adenosine 5'-phosphosulfate + GDP C10H12N5O11P2 + Phosphate + Diphosphate | cytosol | 2.7.7.4 | cysN [b2751] and cysD [b2752] | -
ADSK: Adenylyl-sulfate kinase | Adenosine 5'-phosphosulfate + ATP C10H12N5O13P3 -> ADP C10H12N5O10P2 + H+ + 3'-Phosphoadenylyl sulfate | cytosol | 2.7.1.25 | cysC [b2750] | -
PAPSR: Phosphoadenylyl-sulfate reductase (thioredoxin) | 3'-Phosphoadenylyl sulfate + Reduced thioredoxin -> 2 H+ + Adenosine 3',5'-bisphosphate + Sulfite + Oxidized thioredoxin | cytosol | 1.8.4.8 | (trxC [b2582] and cysH [b2762]) or (cysH [b2762] and trxA [b3781]) | -
BPNT: 3',5'-bisphosphate nucleotidase | H2O + Adenosine 3',5'-bisphosphate -> AMP C10H12N5O7P + Phosphate | cytosol | 3.1.3.7, 3.1.3.97 | cysQ [b4214] | -
SULR: Sulfite reductase (NADPH2) | 5 H+ + 3 NADPH + Sulfite -> 3 H2O + Hydrogen sulfide + 3 NADP+ | cytosol | 1.8.1.2 | cysI [b2763] and cysJ [b2764] | -
PAPSR2: Phosphoadenylyl-sulfate reductase (glutaredoxin) | Glutaredoxin (reduced) + 3'-Phosphoadenylyl sulfate -> Glutaredoxin (oxidized) + 2 H+ + Adenosine 3',5'-bisphosphate + Sulfite | cytosol | 1.8.4.8 | (grxA [b0849] and cysH [b2762]) or (grxB [b1064] and cysH [b2762]) or (grxD [b1654] and cysH [b2762]) or (cysH [b2762] and grxC [b3610]) | -
SERAT: Serine O-acetyltransferase | Acetyl-CoA + L-Serine <-> O-Acetyl-L-serine + CoA | cytosol | 2.3.1.30 | cysE [b3607] | -

Genes: cysC, pepD, pepN, pepB, pepA, cysQ, metC, tnaA, cysK, cysM, csdA, sseA, trxC, cysH, trxA, grxA, grxB, grxD, grxC, cysN, cysD, cysE, cysI, cysJ